Pyruvate metabolism in Arabidopsis thaliana
Subsystem of Model Exported from COBRA Toolbox (emilpaulitz/PCM), a genome-scale metabolic model of Arabidopsis thaliana. It holds 16 reactions and 10 genes.

- Quinone + Succinate -> 2 H+, proton + Fumarate + Hydroquinone in the chloroplast. succinate:quinone oxidoreductase (EC 1.3.5.1), no gene assigned. KEGG R02164; MetaNetX MNXR107340. Imported from aragem model, gpr from Uniprot
- 2 Pyruvate + H+, proton -> CO2, carbon dioxide + 2-Acetolactate in the chloroplast. pyruvate:pyruvate acetaldehydetransferase (decarboxylating); (EC 2.2.1.6), no gene assigned. Rhea 25249, 25250; KEGG R00006; MetaNetX MNXR146819.
- CoA + Acetyl adenylate <-> Adenosine 5-monophosphate + [FA0705] CoA 2:0 [Acetyl coenzyme A] + 2 H+, proton in the chloroplast. acetyl adenylate:CoA acetyltransferase (EC 6.2.1.1), encoded by AXG93_1793s1250. KEGG R00236; MetaNetX MNXR189030.
- H2O, water + [FA0705] CoA 2:0 [Acetyl coenzyme A] + 3-Methyl-2-oxobutanoate -> CoA + H+, proton + alpha-Isopropylmalate in the chloroplast. acetyl-CoA:3-methyl-2-oxobutanoate C-acetyltransferase (thioester-hydrolysing, carboxymethyl-forming); (EC 2.3.3.13), encoded by AXG93_1200s1730. Rhea 21524, 21525; KEGG R01213; MetaNetX MNXR188277.
- Adenosine 5-triphosphate + Acetate + 2 H+, proton <-> Diphosphate, Pyrophosphate + Acetyl adenylate in the chloroplast. ATP:acetate adenylyltransferase (EC 6.2.1.1), encoded by AXG93_1793s1250. Rhea 58136, 58137; KEGG R00316; MetaNetX MNXR189032.
- (R)-S-Lactoylglutathione <-> Glutathione + H+, proton + Methylglyoxal in the chloroplast. (R)-S-Lactoylglutathione methylglyoxal-lyase (isomerizing) (EC 4.4.1.5), encoded by AT1G67280. Rhea 19069, 19070; KEGG R02530; MetaNetX MNXR100355.
- NAD+ + CoA + Acetaldehyde <-> NADH + [FA0705] CoA 2:0 [Acetyl coenzyme A] + H+, proton in the chloroplast. acetaldehyde:NAD+ oxidoreductase (CoA-acetylating) (EC 1.2.1.10), no gene assigned. Rhea 23288, 23289; KEGG R00228; MetaNetX MNXR190509. Imported from aragem model, gpr from Uniprot
- Orthophosphate + Oxaloacetate + H+, proton -> H2O, water + CO2, carbon dioxide + Phosphoenolpyruvate in the chloroplast. phosphate:oxaloacetate carboxy-lyase (adding phosphate;phosphoenolpyruvate-forming) (EC 4.1.1.31), no gene assigned. KEGG R00345; MetaNetX MNXR103096. Imported from aragem model, gpr from Uniprot
- H2O, water + NAD+ + Acetaldehyde -> NADH + Acetate + 2 H+, proton in the chloroplast. acetaldehyde:NAD+ oxidoreductase (EC 1.2.1.3, 1.2.1.5), encoded by ALDH3I1. Rhea 25294, 25295; KEGG R00710; MetaNetX MNXR95749. Imported from aragem model, gpr from Uniprot
- H2O, water + NADP+ + Acetaldehyde -> NADPH + Acetate + 2 H+, proton in the chloroplast. acetaldehyde:NADP+ oxidoreductase (EC 1.2.1.4, 1.2.1.5), no gene assigned. Rhea 25298, 25299; KEGG R00711; MetaNetX MNXR95750. Imported from aragem model, gpr from Uniprot
- Malate <-> H2O, water + Fumarate in the chloroplast. (S)-malate hydro-lyase (fumarate-forming) (EC 4.2.1.2), encoded by A0A178U603. Rhea 12460, 12461; KEGG R01082; MetaNetX MNXR99705. Imported from aragem model, gpr from Uniprot
- H2O, water + NAD+ + Methylglyoxal -> NADH + Pyruvate + 2 H+, proton in the chloroplast. pyruvaldehyde:NAD+ oxidoreductase; (EC 1.2.1.22, 1.2.1.23), encoded by GRMZM2G060800_T02.CDS or GRMZM2G060800_T01.CDS. Rhea 52004, 52005; KEGG R00203; MetaNetX MNXR106430. Evidence and GPR from Uniprot or BRENDA
- H2O, water + Adenosine 5-triphosphate + Pyruvate -> Orthophosphate + Adenosine 5-monophosphate + Phosphoenolpyruvate + 2 H+, proton in the chloroplast. ATP:pyruvate,water phosphotransferase (EC 2.7.9.2), encoded by GRMZM2G412611_T01.CDS. Rhea 11364, 11365; KEGG R00199; MetaNetX MNXR103140. Evidence and GPR from Uniprot or BRENDA
- Adenosine 5-triphosphate + Pyruvate + Bicarbonate -> Adenosine 5-diphosphate + Orthophosphate + Oxaloacetate + H+, proton in the chloroplast. pyruvate:carbon-dioxide ligase (ADP-forming) (EC 6.4.1.1), encoded by Potri.010G183200 or Potri.008G074100. Rhea 20844, 20845; KEGG R00344; MetaNetX MNXR102391. Evidence and GPR from Uniprot or BRENDA
- H2O, water + NADP+ + Methylglyoxal -> NADPH + Pyruvate + 2 H+, proton in the chloroplast. 2-oxopropanal:NADP+ oxidoreductase (EC 1.2.1.49), encoded by GRMZM2G060800_T02.CDS or GRMZM2G060800_T01.CDS. KEGG R00205; MetaNetX MNXR95787. Evidence and GPR from Uniprot or BRENDA
- NAD+ + Malate -> NADH + CO2, carbon dioxide + Pyruvate in the chloroplast. (S)-malate:NAD+ oxidoreductase (decarboxylating) (EC 1.1.1.38, 1.1.1.39), no gene assigned. Rhea 12653, 12654; KEGG R00214; MetaNetX MNXR101446. Imported from aragem model, gpr from Uniprot

Genes: AXG93_1793s1250, AXG93_1200s1730, ALDH3I1, AT1G67280, A0A178U603, GRMZM2G060800_T02.CDS, GRMZM2G060800_T01.CDS, GRMZM2G412611_T01.CDS, Potri.010G183200, Potri.008G074100